One subsystem of Generated by homology with MetaCyc database (JunGeng/Microbiota-D3), a genome-scale metabolic model of an organism or community that the file does not name: 3 reactions and 2 genes.

1. dTDP kinase, EC 2.7.4.6
   ATP + dTDP → ADP + dTTP  (system)
   Genes: WP_005354335.1

2. dCMP kinase, EC 2.7.4.25, 2.7.4.14, 2.7.4.13
   ATP + dCMP → ADP + dCDP  (system)
   Genes: WP_005357268.1

3. dCDP kinase, EC 2.7.4.6
   ATP + dCDP → ADP + dCTP  (system)
   Genes: WP_005354335.1

Genes: WP_005354335.1, WP_005357268.1

Subsystem: pyrimidine deoxyribonucleotide phosphorylation